One subsystem of 1382924.3 (emmamglass/PATHGENN), a genome-scale metabolic model of Helicobacter pylori oki422: 14 reactions and 14 genes.
The model file names no subsystems; reactions are grouped by the subsystem or pathway that their identifiers have in BiGG, VMH, KEGG or MetaCyc, so a group may be only a fragment of its pathway.
Identifiers like hpyc:HPOKI112_07825 are KEGG genes, often of other species, which seem to stand in for this genome's matching genes.

1. L-Alanine:NAD+ oxidoreductase (deaminating), EC 1.4.1.1
   L-Alanine + H2O + NAD ⇌ NADH + NH3 + Pyruvate + H+  (cytosol)
   Genes: hpyc:HPOKI112_07825

2. Alanine--Glyoxylate Aminotransferase, EC 2.6.1.44
   L-Alanine + Glyoxalate ⇌ Pyruvate + Glycine  (cytosol)
   Genes: psyc:DABAL43B_1131

3. 2-Oxosuccinamate amidohydrolase, EC 3.5.1.-, 3.5.1.3
   2-Oxosuccinamate + H2O ⇌ NH3 + Oxaloacetate  (cytosol)
   Genes: hpyc:HPOKI112_01835

4. 2-oxoglutarate-glutamate aminotransferase, EC 2.6.1.1
   L-Aspartate + 2-Oxoglutarate ⇌ Oxaloacetate + L-Glutamate  (cytosol)
   Genes: hpyb:HPOKI102_03655

5. (S)-1-Pyrroline-5-Carboxylate:Nadp+ Oxidoreductase, EC 1.5.1.12
   2 H2O + NADP + 1-Pyrroline-5-carboxylate ⇌ NADPH + L-Glutamate + H+  (cytosol)
   Genes: hpyf:HPOKI422_00545

6. 1-Pyrroline-5-Carboxylate Dehydrogenase, EC 1.5.1.12
   2 H2O + NAD + 1-Pyrroline-5-carboxylate ⇌ NADH + L-Glutamate + H+  (cytosol)
   Genes: hpyf:HPOKI422_00545

7. GOGAT, EC 1.4.1.13
   NADP + 2 L-Glutamate ⇌ NADPH + 2-Oxoglutarate + L-Glutamine + H+  (cytosol)
   Genes: fpe:Ferpe_2010

8. 2-Oxoglutaramate amidohydrolase, EC 3.5.1.-, 3.5.1.111, 3.5.1.3
   2-Oxoglutaramate + H2O ⇌ NH3 + 2-Oxoglutarate  (cytosol)
   Genes: hpyc:HPOKI112_01835

9. Glutamate Dehydrogenase 2, EC 1.4.1.3, 1.4.1.4
   H2O + NADP + L-Glutamate ⇌ NADPH + NH3 + 2-Oxoglutarate + H+  (cytosol)
   Genes: fpe:Ferpe_2010 or hpyb:HPOKI102_05635

10. GLUN, EC 3.5.1.2, 3.5.1.38, 6.3.5.4
   H2O + L-Glutamine → NH3 + L-Glutamate  (cytosol)
   Genes: hpyf:HPOKI422_06590 or haxi:HAALTHF_04080n or hpyf:HPOKI422_04815

11. Glucosamine--Fructose-6-Phosphate Aminotransferase (Isomerizing), EC 2.6.1.16
   L-Glutamine + D-fructose-6-phosphate ⇌ L-Glutamate + D-Glucosamine phosphate  (cytosol)
   Genes: hpyo:HPOK113_1446

12. Glutamate-Ammonia Ligase, EC 6.3.1.2
   ATP + NH3 + L-Glutamate → ADP + Phosphate + L-Glutamine + H+  (cytosol)
   Genes: hpyb:HPOKI102_04465

13. ASNN, EC 3.5.1.1, 3.5.1.38
   L-Asparagine + H2O → NH3 + L-Aspartate  (cytosol)
   Genes: hpyc:HPOKI112_03430

14. L-Aspartate ammonia-lyase, EC 3.5.1.38, 4.3.1.1
   L-Aspartate ⇌ NH3 + Fumarate  (cytosol)
   Genes: hpl:HPB8_851

Subsystem: Alanine, aspartate and glutamate metabolism